One subsystem of SRR9206468.asm1 (Gibbons-Lab/2021_microbiome_course_data), a genome-scale metabolic model of an organism or community that the file does not name: 14 reactions and 16 genes.
The model file names no subsystems; reactions are grouped by the subsystem or pathway that their identifiers have in BiGG, VMH, KEGG or MetaCyc, so a group may be only a fragment of its pathway.

- D-Glucose 6-phosphate + Nicotinamide adenine dinucleotide phosphate <-> 6-phospho-D-glucono-1,5-lactone + H+ + Nicotinamide adenine dinucleotide phosphate - reduced in the cytosol. Glucose 6-phosphate dehydrogenase (EC 1.1.1.363, 1.1.1.49), encoded by k141_136_13. Rhea 15841, 15842; KEGG R00835; MetaNetX MNXR99907.
- 6-phospho-D-glucono-1,5-lactone + H2O -> 6-Phospho-D-gluconate + H+ in the cytosol. 6-phosphogluconolactonase (EC 3.1.1.31), encoded by k141_136_12 or k141_136_13 or k141_37_31. Rhea 12556, 12557; KEGG R02035; MetaNetX MNXR102539.
- 6-Phospho-D-gluconate -> 2-Dehydro-3-deoxy-D-gluconate 6-phosphate + H2O in the cytosol. 6-phosphogluconate dehydratase (EC 4.2.1.12), encoded by k141_69_98. Rhea 17277, 17278; KEGG R02036; MetaNetX MNXR97898.
- 2-Dehydro-3-deoxy-D-gluconate 6-phosphate -> Glyceraldehyde 3-phosphate + Pyruvate in the cytosol. 2-dehydro-3-deoxy-phosphogluconate aldolase (EC 4.1.2.14, 4.1.2.55), encoded by k141_148_110. Rhea 17089, 17090; KEGG R05605; MetaNetX MNXR97897.
- Alpha-D-Ribose 5-phosphate + D-Xylulose 5-phosphate <-> Glyceraldehyde 3-phosphate + Sedoheptulose 7-phosphate in the cytosol. Transketolase (EC 2.2.1.1), encoded by k141_123_18 or k141_86_18 or k141_86_19 or (k141_86_18 and k141_86_19). MetaNetX MNXR104868.
- D-Erythrose 4-phosphate + D-Xylulose 5-phosphate <-> D-Fructose 6-phosphate + Glyceraldehyde 3-phosphate in the cytosol. Transketolase (EC 2.2.1.1), encoded by k141_123_18 or k141_86_18 or k141_86_19 or (k141_86_18 and k141_86_19). Rhea 27626, 27627; KEGG R01830; MetaNetX MNXR104869.
- ATP + Sedoheptulose 7-phosphate -> ADP + H+ + Sedoheptulose 1,7-bisphosphate in the cytosol. Phosphofructokinase (s7p) (EC 2.7.1.11), encoded by k141_69_110 or k141_94_84. Rhea 31443, 31444; KEGG R01843; MetaNetX MNXR102510.
- Sedoheptulose 1,7-bisphosphate <-> Dihydroxyacetone phosphate + D-Erythrose 4-phosphate in the cytosol. Sedoheptulose 1,7-bisphosphate D-glyceraldehyde-3-phosphate-lyase (EC 4.1.2.13), encoded by k141_125_37. Rhea 30167, 30168; KEGG R01829; MetaNetX MNXR99461.
- H2O + Sedoheptulose 1,7-bisphosphate -> Phosphate + Sedoheptulose 7-phosphate in the cytosol. Sedoheptulose-bisphosphatase (EC 3.1.3.11, 3.1.3.37), encoded by k141_136_20. Rhea 17461, 17462; KEGG R01845; MetaNetX MNXR104279.
- 6-Phospho-D-gluconate + Nicotinamide adenine dinucleotide phosphate -> CO2 + Nicotinamide adenine dinucleotide phosphate - reduced + D-Ribulose 5-phosphate in the cytosol. Phosphogluconate dehydrogenase (EC 1.1.1.351, 1.1.1.44), encoded by k141_136_14. Rhea 10116, 10117; KEGG R01528; MetaNetX MNXR100389.
- D-Ribulose 5-phosphate <-> D-Xylulose 5-phosphate in the cytosol. Ribulose 5-phosphate 3-epimerase (EC 5.1.3.1), encoded by k141_120_38. Rhea 13677, 13678; KEGG R01529; MetaNetX MNXR104083.
- Alpha-D-Ribose 5-phosphate <-> D-Ribulose 5-phosphate in the cytosol. Ribose-5-phosphate isomerase (EC 5.3.1.6), encoded by k141_123_17. MetaNetX MNXR104084.
- D-Glucose 6-phosphate <-> Beta D glucose 6 phosphate in the cytosol. Glucose 6 phosphate isomerase (EC 5.1.3.15, 5.3.1.9), encoded by k141_69_47. MetaNetX MNXR99909.
- Beta D glucose 6 phosphate + Nicotinamide adenine dinucleotide phosphate -> 6-phospho-D-glucono-1,5-lactone + H+ + Nicotinamide adenine dinucleotide phosphate - reduced in the cytosol. Beta-D-Glucose-6-phosphate NADP+ 1-oxoreductase (EC 1.1.1.363, 1.1.1.49), encoded by k141_136_13. KEGG R02736; MetaNetX MNXR99903.

Genes: k141_148_110, k141_69_98, k141_125_37, k141_136_13, k141_69_47, k141_136_14, k141_69_110, k141_94_84, k141_136_12, k141_37_31, k141_120_38, k141_123_17, k141_136_20, k141_123_18, k141_86_18, k141_86_19

Subsystem: Pentose phosphate pathway